Nucleotide metabolism in Arabidopsis thaliana
Subsystem of Model Exported from COBRA Toolbox (emilpaulitz/PCM), a genome-scale metabolic model of Arabidopsis thaliana. It holds 45 reactions and 41 genes.

- adenylo-succinate → Adenosine 5-monophosphate + Fumarate in the chloroplast. N6-(1,2-dicarboxyethyl)AMP AMP-lyase (fumarate-forming) (EC 4.3.2.2), no gene assigned.
- Adenosine 5-triphosphate + Adenosine 5-monophosphate ⇌ 2 Adenosine 5-diphosphate in the chloroplast. ATP:AMP phosphotransferase (EC 2.7.4.3), no gene assigned.
- Adenosine 5-triphosphate + H+, proton + IDP ⇌ Adenosine 5-diphosphate + ITP in the chloroplast. ATP:IDP phosphotransferase (EC 2.7.4.6), encoded by NDPK3.
- Adenosine 5-triphosphate + Uridine 5-phosphate ⇌ Adenosine 5-diphosphate + Uridine diphosphate in the chloroplast. ATP:UMP phosphotransferase (EC 2.7.4.14, 2.7.4.22), encoded by AT3G18680 [At3g18680].
- Adenosine 5-triphosphate + H+, proton + dTDP ⇌ Adenosine 5-diphosphate + dTTP in the chloroplast. ATP:dTDP phosphotransferase (EC 2.7.4.6), encoded by NDPK3 [At4g11010] or NDPK2 [At5g63310] or AT4G23900 [At4g23900].
- Adenosine 5-triphosphate + H+, proton + dCDP ⇌ Adenosine 5-diphosphate + dCTP in the chloroplast. ATP:dCDP phosphotransferase (EC 2.7.4.6), encoded by NDPK3 [At4g11010] or NDPK2 [At5g63310] or AT4G23900 [At4g23900].
- Adenosine 5-triphosphate + dUDP ⇌ Adenosine 5-diphosphate + dUTP in the chloroplast. ATP:dUDP phosphotransferase (EC 2.7.4.6), encoded by NDPK3 [At4g11010] or NDPK2 [At5g63310] or AT4G23900 [At4g23900].
- Adenosine 5-triphosphate + GMP ⇌ Adenosine 5-diphosphate + Guanosine diphosphate + 2 H+, proton in the chloroplast. ATP:GMP phosphotransferase (EC 2.7.4.8), encoded by AT3G06200 [At3g06200]. Imported from aragem model, gpr from Uniprot
- Adenosine 5-triphosphate + Cytidine 5-monophosphate ⇌ Adenosine 5-diphosphate + CDP in the chloroplast. ATP:CMP phosphotransferase (EC 2.7.4.14, 2.7.4.25), encoded by A0A699GDF5. Imported from aragem model, gpr from Uniprot
- Adenosine 5-diphosphate + Thioredoxin → H2O, water + dADP + Thioredoxin disulfide in the chloroplast. 2'-deoxyadenosine 5'-diphosphate:oxidized-thioredoxin 2'-oxidoreductase (EC 1.17.4.1), no gene assigned. Evidence and GPR from Uniprot or BRENDA
- H2O, water + Adenosine 5-triphosphate → Diphosphate, Pyrophosphate + Adenosine 5-monophosphate + H+, proton in the chloroplast. ATP pyrophosphohydrolase (EC 3.1.4.1, 3.6.1.8, 3.6.1.9), no gene assigned.
- Diphosphate, Pyrophosphate + Adenosine 5-monophosphate ⇌ 5-Phosphoribosyl 1-pyrophosphate + Adenine in the chloroplast. AMP:diphosphate phospho-D-ribosyltransferase (EC 2.4.2.7), encoded by APT1 [At1g27450].
- Diphosphate, Pyrophosphate + Uridine 5-phosphate ⇌ Uracil + 5-Phosphoribosyl 1-pyrophosphate in the chloroplast. UMP:diphosphate phospho-alpha-D-ribosyltransferase (EC 2.4.2.9), encoded by UPP [At3g53900].
- H2O, water + Adenosine 5-monophosphate → Orthophosphate + Adenosine in the chloroplast. adenosine 5'-monophosphate phosphohydrolase (EC 3.1.3.5), encoded by GRMZM2G044819_T01.CDS or GRMZM2G044819_T02.CDS or GRMZM2G044819_T03.CDS. Evidence and GPR from Uniprot or BRENDA
- Adenosine 5-triphosphate + Adenosine → Adenosine 5-diphosphate + Adenosine 5-monophosphate + H+, proton in the chloroplast. ATP:adenosine 5'-phosphotransferase (EC 2.7.1.20), encoded by GRMZM2G144245_T01.CDS or GRMZM2G051842_T01.CDS or GRMZM2G171400_T01.CDS or GRMZM2G473104_T01.CDS or GRMZM2G072091_T01.CDS or GRMZM2G121128_T01.CDS or GRMZM2G051842_T02.CDS. Evidence and GPR from Uniprot or BRENDA
- H2O, water + Adenosine 5-monophosphate + H+, proton → Ammonia + Inosine 5-Monophosphate in the chloroplast. AMP aminohydrolase (EC 3.5.4.17, 3.5.4.6), encoded by Potri.006G102000 or Potri.016G119300 or Potri.010G034800. Evidence and GPR from Uniprot or BRENDA
- H2O, water + Nicotinamide adenine dinucleotide + H+, proton + Inosine 5-Monophosphate ⇌ Nicotinamide adenine dinucleotide - reduced + Xanthosine 5'-phosphate in the chloroplast. IMP:NAD+ oxidoreductase (EC 1.1.1.205), encoded by GRMZM2G035042_T01.CDS. Evidence and GPR from Uniprot or BRENDA
- H2O, water + Adenosine 5-triphosphate + Glutamine + Xanthosine 5'-phosphate → Diphosphate, Pyrophosphate + Adenosine 5-monophosphate + Glutamate + 2 H+, proton + GMP in the chloroplast. xanthosine-5'-phosphate:L-glutamine amido-ligase (AMP-forming) (EC 6.3.5.2), encoded by GRMZM2G029573_T02.CDS or GRMZM2G029573_T03.CDS or GRMZM2G029573_T04.CDS or GRMZM2G147450_T03.CDS or GRMZM2G147450_T01.CDS or GRMZM2G147450_T02.CDS or GRMZM2G029573_T01.CDS. Evidence and GPR from Uniprot or BRENDA
- Adenosine 5-triphosphate + H+, proton + dGDP → Adenosine 5-diphosphate + dGTP in the chloroplast. ATP:dGDP phosphotransferase (EC 2.7.4.6), encoded by NDPK3 [At4g11010] or NDPK2 [At5g63310] or AT4G23900 [At4g23900].
- Adenosine 5-triphosphate + H+, proton + dTMP → Adenosine 5-diphosphate + dTDP in the chloroplast. ATP:dTMP phosphotransferase (EC 2.7.4.12, 2.7.4.9), no gene assigned. Imported from aragem model, gpr from Uniprot
- Adenosine 5-triphosphate + H+, proton + Deoxyuridine → Adenosine 5-diphosphate + dUMP in the chloroplast. ATP:deoxyuridine 5'-phosphotransferase (EC 2.7.1.145, 2.7.1.21), no gene assigned. Imported from aragem model, gpr from Uniprot
- Nicotinamide adenine dinucleotide phosphate - reduced + H+, proton + 5,10-Methylenetetrahydrofolate + dUMP → Nicotinamide adenine dinucleotide phosphate + 5,6,7,8-Tetrahydrofolate + dTMP in the chloroplast. 5,10-methylenetetrahydrofolate,NADPH:dUMP C-methyltransferase (EC 2.1.1.148), encoded by GRMZM2G003109_T01.CDS or GRMZM2G161337_T02.CDS or GRMZM2G161337_T01.CDS or GRMZM2G161337_T03.CDS or AC206201.3_FGT004.CDS. Evidence and GPR from Uniprot or BRENDA
- Guanosine diphosphate + 3 H+, proton + Thioredoxin → H2O, water + dGDP + Thioredoxin disulfide in the chloroplast. 2'-deoxyguanosine 5'-diphosphate:oxidized-thioredoxin 2'-oxidoreductase (EC 1.17.4.1), no gene assigned. Evidence and GPR from Uniprot or BRENDA
- H2O, water + Guanosine triphosphate → Orthophosphate + Guanosine diphosphate + H+, proton in the chloroplast. GTP phosphohydrolase (EC 3.6.1.5, 3.6.5.1, 3.6.5.2, 3.6.5.3), encoded by OtCpg00250. Imported from aragem model, gpr from Uniprot
- 3 H+, proton + CDP + Thioredoxin → H2O, water + dCDP + Thioredoxin disulfide in the chloroplast. 2'-deoxycytidine diphosphate:oxidized-thioredoxin 2'-oxidoreductase (EC 1.17.4.1), no gene assigned. Evidence and GPR from Uniprot or BRENDA
- H2O, water + Cytidine 5-monophosphate → Orthophosphate + Cytidine in the chloroplast. cytidine-5'-monophosphate phosphohydrolase (EC 3.1.3.5, 3.1.3.91), encoded by GRMZM2G044819_T01.CDS or GRMZM2G044819_T02.CDS or GRMZM2G044819_T03.CDS. Evidence and GPR from Uniprot or BRENDA
- Adenosine 5-triphosphate + Cytidine → Adenosine 5-diphosphate + Cytidine 5-monophosphate + H+, proton in the chloroplast. ATP:cytidine 5'-phosphotransferase (EC 2.7.1.213, 2.7.1.48), encoded by UKL2 [At3g27190] or UK/UPRT1 [At5g40870]. Imported from aragem model, gpr from Uniprot
- H2O, water + H+, proton + dUTP → Diphosphate, Pyrophosphate + dUMP in the chloroplast. dUTP nucleotidohydrolase (EC 3.6.1.23), encoded by unknown gene. Evidence and GPR from Uniprot or BRENDA
- H2O, water + H+, proton + Cytidine → Ammonia + Uridine in the chloroplast. cytidine aminohydrolase (EC 3.5.4.5), encoded by Potri.006G150600 or Potri.018G066400. Evidence and GPR from Uniprot or BRENDA
- Adenosine 5-triphosphate + Uridine → Adenosine 5-diphosphate + H+, proton + Uridine 5-phosphate in the chloroplast. ATP:uridine 5'-phosphotransferase (EC 2.7.1.213, 2.7.1.48), encoded by UKL2 [At3g27190] or UK/UPRT1 [At5g40870]. Imported from aragem model, gpr from Uniprot
- Formate + Uridine triphosphate + H+, proton → H2O, water + CO2, carbon dioxide + dUTP in the chloroplast. UTP:formate 2'-oxidoreductase (EC 1.1.98.6), no gene assigned. Evidence and GPR from Uniprot or BRENDA
- H2O, water + Uridine 5-phosphate → Orthophosphate + Uridine in the chloroplast. uridine 5'-monophosphate phosphohydrolase (EC 3.1.3.5), encoded by GRMZM2G044819_T01.CDS or GRMZM2G044819_T02.CDS or GRMZM2G044819_T03.CDS. Evidence and GPR from Uniprot or BRENDA
- Guanosine triphosphate + Uridine → Guanosine diphosphate + H+, proton + Uridine 5-phosphate in the chloroplast. GTP:uridine 5'-phosphotransferase (EC 2.7.1.48), encoded by UKL2 [At3g27190] or UK/UPRT1 [At5g40870]. Imported from aragem model, gpr from Uniprot
- Adenosine 5-triphosphate + H+, proton + Guanosine → Adenosine 5-diphosphate + GMP in the chloroplast. ATP:guanosine 5'-phosphotransferase (EC 2.7.1.73), no gene assigned. Evidence and GPR from Uniprot or BRENDA
- H2O, water + GMP → Orthophosphate + 2 H+, proton + Guanosine in the chloroplast. guanosine 5'-monophosphate phosphohydrolase (EC 3.1.3.5), encoded by GRMZM2G044819_T01.CDS or GRMZM2G044819_T02.CDS or GRMZM2G044819_T03.CDS. Evidence and GPR from Uniprot or BRENDA
- H2O, water + H+, proton + Deoxycytidine → Ammonia + Deoxyuridine in the chloroplast. deoxycytidine aminohydrolase (EC 3.5.4.5), encoded by Potri.006G150600 or Potri.018G066400. Evidence and GPR from Uniprot or BRENDA
- H2O, water + H+, proton + dCMP → Ammonia + dUMP in the chloroplast. dCMP aminohydrolase (EC 3.5.4.12), encoded by Potri.012G097800 or Potri.015G096400. Evidence and GPR from Uniprot or BRENDA
- Adenosine 5-triphosphate + Guanosine diphosphate → Adenosine 5-diphosphate + Guanosine triphosphate in the chloroplast. ATP:GDP phosphotransferase (EC 2.7.4.6), encoded by NDPK3.
- Guanosine triphosphate + Cytidine → Guanosine diphosphate + Cytidine 5-monophosphate + H+, proton in the chloroplast. GTP:cytidine 5'-phosphotransferase (EC 2.7.1.48), encoded by UKL2 [At3g27190] or UK/UPRT1 [At5g40870]. Imported from aragem model, gpr from Uniprot
- H2O, water + dCTP → Ammonia + 3 H+, proton + dUTP in the chloroplast. dCTP aminohydrolase (EC 3.5.4.13), no gene assigned. Evidence and GPR from Uniprot or BRENDA
- Adenosine 5-triphosphate + Ammonia + Xanthosine 5'-phosphate → Diphosphate, Pyrophosphate + Adenosine 5-monophosphate + 2 H+, proton + GMP in the chloroplast. xanthosine-5'-phosphate:ammonia ligase (AMP-forming) (EC 6.3.5.2), no gene assigned. Evidence and GPR from Uniprot or BRENDA
- Adenosine 5-triphosphate + dADP → Adenosine 5-diphosphate + dATP in the chloroplast. ATP:dADP phosphotransferase (EC 2.7.4.6), encoded by NDPK3.
- Adenosine 5-triphosphate + CDP → Adenosine 5-diphosphate + Cytidine triphosphate in the chloroplast. ATP:CDP phosphotransferase (EC 2.7.4.6), encoded by NDPK3.
- Adenosine 5-triphosphate + Uridine diphosphate → Adenosine 5-diphosphate + Uridine triphosphate in the chloroplast. ATP:UDP phosphotransferase (EC 2.7.4.6), encoded by NDPK3.
- Uridine diphosphate + Thioredoxin → H2O, water + dUDP + Thioredoxin disulfide in the chloroplast. 2'-deoxyuridine 5'-diphosphate:oxidized-thioredoxin 2'-oxidoreductase (EC 1.17.4.1), no gene assigned. Evidence and GPR from Uniprot or BRENDA

Genes: NDPK3, AT3G18680, APT1, OtCpg00250, UKL2, UK/UPRT1, NDPK2, AT4G23900, AT3G06200, A0A699GDF5, UPP, GRMZM2G044819_T01.CDS, GRMZM2G044819_T02.CDS, GRMZM2G044819_T03.CDS, GRMZM2G144245_T01.CDS, GRMZM2G051842_T01.CDS, GRMZM2G171400_T01.CDS, GRMZM2G473104_T01.CDS, GRMZM2G072091_T01.CDS, GRMZM2G121128_T01.CDS, GRMZM2G051842_T02.CDS, GRMZM2G035042_T01.CDS, GRMZM2G029573_T02.CDS, GRMZM2G029573_T03.CDS, GRMZM2G029573_T04.CDS, GRMZM2G147450_T03.CDS, GRMZM2G147450_T01.CDS, GRMZM2G147450_T02.CDS, GRMZM2G029573_T01.CDS, GRMZM2G003109_T01.CDS, GRMZM2G161337_T02.CDS, GRMZM2G161337_T01.CDS, GRMZM2G161337_T03.CDS, AC206201.3_FGT004.CDS, Potri.006G150600, Potri.018G066400, Potri.006G102000, Potri.016G119300, Potri.010G034800, Potri.012G097800, Potri.015G096400